One subsystem of 290052.5 (emmamglass/ProbioticsAndWomensHealth), a genome-scale metabolic model of Acetivibrio ethanolgignens: 3 reactions and 4 genes.
The model file names no subsystems; reactions are grouped by the subsystem or pathway that their identifiers have in BiGG, VMH, KEGG or MetaCyc, so a group may be only a fragment of its pathway.
Identifiers like lmoi:VV02_08280 are KEGG genes, often of other species, which seem to stand in for this genome's matching genes.

reaction | equation | compartment | EC | gene rule | PMID
4-isopropenyl-7-methyloxepan-2-one lactonohydrolase | (4S,7R)-4-Isopropenyl-7-methyl-2-oxo-oxepanone + H2O -> (3S)-6-Hydroxy-3-isopropenyl-heptanoate + H+ | cytosol | 3.1.1.83 | lmoi:VV02_08280 or lmoi:VV02_16325 | -
Perillyl-alcohol:NAD+ oxidoreductase | Perillyl alcohol + NAD <-> Perillaldehyde + NADH + H+ | cytosol | 1.1.1.144 | ag:AAC25032 | -
Aldehyde:NAD+ oxidoreductase | H2O + NAD + Perillaldehyde <-> Perillic acid + NADH + 2 H+ | cytosol | 1.2.1.3 | cct:CC1_31970 | -

Subsystem: Limonene and pinene degradation